One subsystem of Path2Models BMID000000141437, a genome-scale metabolic model of Arcobacter butzleri ED-1: 1 reaction and 1 gene.
The model assigns no subsystems; reactions are grouped by the KEGG pathway of their KEGG reaction, so a group may be only a fragment of its pathway. Arrows are two-way because the pipeline did not curate directions.

reaction | equation | compartment | EC | gene rule | PMID
Phosphonoacetate phosphonohydrolase | H2O + hydrogen phosphonatoacetate(2-) ⇌ H(+) + acetate + phosphate | intracellular | 3.11.1.2 | ABED_0249 | -

Subsystem: Phosphonate and phosphinate metabolism